A KEGG organism pathway
Organism: Candidatus Blochmannia vicinus (nom. nud.) (Prokaryotes > Bacteria > Enterobacteria > Blochmanniella) (part 4 of 4)
Derived from the reference map by orthology, which does not show that the pathway is active here.

Further reactions:
Pyruvate <=> L-Cysteine. L-Cysteine + H2O <=> Hydrogen sulfide + Pyruvate + Ammonia (R00782, EC 4.4.1.13). Catalysed by cysteine-S-conjugate beta-lyase: metC.
L-Cystine <=> Thiocysteine. L-Cystine + H2O <=> Pyruvate + Ammonia + Thiocysteine (R02408, EC 4.4.1.13). Catalysed by cysteine-S-conjugate beta-lyase: metC.
L-Cysteate <=> 3-Sulfopyruvate. L-Cysteate + 2-Oxoglutarate <=> 3-Sulfopyruvate + L-Glutamate (R02433, EC 2.6.1.1). Catalysed by aspartate aminotransferase: M9408_00445.
D-Alanine <=> D-Alanyl-D-alanine. ATP + 2 D-Alanine <=> ADP + Orthophosphate + D-Alanyl-D-alanine (R01150, EC 6.3.2.4). Catalysed by D-alanine-D-alanine ligase: M9408_00725.
3-Sulfinylpyruvate <=> 3-Sulfino-L-alanine. 3-Sulfino-L-alanine + 2-Oxoglutarate <=> 3-Sulfinylpyruvate + L-Glutamate (R02619, EC 2.6.1.1). Catalysed by aspartate aminotransferase: M9408_00445.
L-Cysteine + [Enzyme]-cysteine <=> [Enzyme]-S-sulfanylcysteine. [Enzyme]-cysteine + L-Cysteine <=> [Enzyme]-S-sulfanylcysteine + L-Alanine (R07460, EC 2.8.1.7). Catalysed by cysteine desulfurase: M9408_01040.
Mercaptopyruvate <=> L-Cysteine. L-Cysteine + 2-Oxoglutarate <=> Mercaptopyruvate + Glutamate (R00896, EC 2.6.1.1). Catalysed by aspartate aminotransferase: M9408_00445.
Phosphoenolpyruvate <=> Pyruvate. Nucleoside triphosphate + Pyruvate <=> NDP + Phosphoenolpyruvate (R02320, EC 2.7.1.40). Catalysed by pyruvate kinase: pyk.
2-Oxoglutarate <=> Succinyl-CoA. 2-Oxoglutarate + CoA + NAD+ <=> Succinyl-CoA + CO2 + NADH + H+ (R08549, EC 1.2.1.105). Catalysed by 2-oxoglutarate dehydrogenase E1 component: M9408_03275; dihydrolipoyl dehydrogenase: lpdA; 2-oxoglutarate dehydrogenase E2 component (dihydrolipoamide succinyltransferase): odhB.
Itaconate <=> Itaconyl-CoA. ATP + Itaconate + CoA <=> ADP + Orthophosphate + Itaconyl-CoA (R02404, EC 6.2.1.5). Catalysed by succinyl-CoA synthetase alpha subunit: sucD; succinyl-CoA synthetase beta subunit: sucC.
GDP <=> GTP. GTP + Pyruvate <=> GDP + Phosphoenolpyruvate (R00430, EC 2.7.1.40). Catalysed by pyruvate kinase: pyk.
Dihydrofolate <=> Folate. Dihydrofolate + NAD+ <=> Folate + NADH + H+ (R02235, EC 1.5.1.3). Catalysed by dihydrofolate reductase: M9408_02200.
Folate <=> Tetrahydrofolate. Tetrahydrofolate + 2 NAD+ <=> Folate + 2 NADH + 2 H+ (R00937, EC 1.5.1.3). Catalysed by dihydrofolate reductase: M9408_02200.
Folinic acid <=> 5,10-Methenyltetrahydrofolate. ATP + Folinic acid + H+ <=> ADP + Orthophosphate + 5,10-Methenyltetrahydrofolate (R02301, EC 6.3.3.2). Catalysed by 5-formyltetrahydrofolate cyclo-ligase: M9408_02885.
Tetrahydrofolate <=> 10-Formyltetrahydrofolate. L-Methionyl-tRNA + 10-Formyltetrahydrofolate <=> Tetrahydrofolate + N-Formylmethionyl-tRNA (R03940, EC 2.1.2.9). Catalysed by methionyl-tRNA formyltransferase: fmt (M9408_02690).
Folate <=> Tetrahydrofolate. Tetrahydrofolate + 2 NADP+ <=> Folate + 2 NADPH + 2 H+ (R00940, EC 1.5.1.3). Catalysed by dihydrofolate reductase: M9408_02200.
Dihydrofolate <=> Folate. Dihydrofolate + NADP+ <=> Folate + NADPH + H+ (R02236, EC 1.5.1.3). Catalysed by dihydrofolate reductase: M9408_02200.
P1,P4-Bis(5'-adenosyl)tetraphosphate <=> ADP. P1,P4-Bis(5'-adenosyl)tetraphosphate + H2O <=> 2 ADP (R00125, EC 3.6.1.41). Catalysed by bis(5'-nucleosyl)-tetraphosphatase (symmetrical): M9408_02205.
AMP <=> Adenine. AMP + Diphosphate <=> Adenine + 5-Phospho-alpha-D-ribose 1-diphosphate (R00190, EC 2.4.2.7). Catalysed by adenine phosphoribosyltransferase: apt (M9408_03115).
dATP <=> dADP. dATP + Pyruvate <=> dADP + Phosphoenolpyruvate (R01138, EC 2.7.1.40). Catalysed by pyruvate kinase: pyk.
dADP <=> dAMP. ATP + dAMP <=> ADP + dADP (R01547, EC 2.7.4.3). Catalysed by adenylate kinase: adk.
1-(5'-Phosphoribosyl)-5-amino-4-imidazolecarboxamide <=> 5-Amino-4-imidazolecarboxyamide. 1-(5'-Phosphoribosyl)-5-amino-4-imidazolecarboxamide + Diphosphate <=> 5-Amino-4-imidazolecarboxyamide + 5-Phospho-alpha-D-ribose 1-diphosphate (R04378, EC 2.4.2.7). Catalysed by adenine phosphoribosyltransferase: apt.
Dimethylallyl diphosphate <=> tRNA containing 6-isopentenyladenosine. Dimethylallyl diphosphate + tRNA adenine <=> Diphosphate + tRNA containing 6-isopentenyladenosine (R01122, EC 2.5.1.75). Catalysed by tRNA dimethylallyltransferase: miaA (M9408_01960).
D-Fructose 1-phosphate <=> Glycerone phosphate. D-Fructose 1-phosphate <=> Glycerone phosphate + D-Glyceraldehyde (R02568, EC 4.1.2.13). Catalysed by fructose-bisphosphate aldolase, class II: fbaA.
D-Mannose <=> D-Mannose 6-phosphate. Protein N(pi)-phospho-L-histidine + D-Mannose <=> Protein histidine + D-Mannose 6-phosphate (R02630, EC 2.7.1.191). Catalysed by mannose PTS system EIIAB component: manX (M9408_00570); mannose PTS system EIIC component: M9408_00575; mannose PTS system EIID component: M9408_00580.
CDP <=> CMP. ATP + CMP <=> ADP + CDP (R00512, EC 2.7.4.25). Catalysed by CMP/dCMP kinase: cmk (M9408_00235).
dUDP <=> dUMP. ATP + dUMP <=> ADP + dUDP (R02098, EC 2.7.4.9). Catalysed by dTMP kinase: tmk.
L-Serine <=> 5,10-Methylenetetrahydromethanopterin. L-Serine + 5,6,7,8-Tetrahydromethanopterin <=> 5,10-Methylenetetrahydromethanopterin + Glycine + H2O (R09099, EC 2.1.2.1). Catalysed by glycine hydroxymethyltransferase: M9408_01050.
Heme <=> Heme O. Heme + H2O + trans,trans-Farnesyl diphosphate <=> Heme O + Diphosphate (R07411, EC 2.5.1.141). Catalysed by heme o synthase: cyoE (M9408_02805).
alpha-D-Ribose 1-phosphate <=> D-Ribose 5-phosphate (R01057, EC 5.4.2.2). Catalysed by phosphoglucomutase: M9408_03250.
UMP <=> Uracil. UMP + Diphosphate <=> Uracil + 5-Phospho-alpha-D-ribose 1-diphosphate (R00966, EC 2.4.2.9). Catalysed by uracil phosphoribosyltransferase: upp (M9408_00955).
Riboflavin <=> FMN. FMN + H2O <=> Riboflavin + Orthophosphate (R00548, EC 3.1.3.102). Catalysed by FMN hydrolase / 5-amino-6-(5-phospho-D-ribitylamino)uracil phosphatase: yigB.
Thiamin diphosphate <=> Thiamin triphosphate. Thiamin diphosphate + ADP <=> Thiamin triphosphate + AMP (R11319, EC 2.7.4.3). Catalysed by adenylate kinase: adk.
Inositol 1-phosphate <=> myo-Inositol. Inositol 1-phosphate + H2O <=> myo-Inositol + Orthophosphate (R01185, EC 3.1.3.25). Catalysed by myo-inositol-1(or 4)-monophosphatase: M9408_01045.
2-Polyprenyl-6-methoxyphenol <=> 2-Polyprenyl-6-methoxy-1,4-benzoquinone. 2-Polyprenyl-6-methoxyphenol + Oxygen <=> 2-Polyprenyl-6-methoxy-1,4-benzoquinone + H2O (R08773, EC 1.14.13.-). Catalysed by 2-octaprenyl-6-methoxyphenol hydroxylase: M9408_02900.
2-Polyprenyl-6-methoxy-1,4-benzoquinone <=> 2-Polyprenyl-3-methyl-6-methoxy-1,4-benzoquinone. 2-Polyprenyl-6-methoxy-1,4-benzoquinone + S-Adenosyl-L-methionine <=> 2-Polyprenyl-3-methyl-6-methoxy-1,4-benzoquinone + S-Adenosyl-L-homocysteine (R08774). Catalysed by demethylmenaquinone methyltransferase / 2-methoxy-6-polyprenyl-1,4-benzoquinol methylase: ubiE.
2-Polyprenyl-3-methyl-6-methoxy-1,4-benzoquinone <=> 2-Polyprenyl-3-methyl-5-hydroxy-6-methoxy-1,4-benzoquinone. 2-Polyprenyl-3-methyl-6-methoxy-1,4-benzoquinone + Reduced acceptor + Oxygen <=> 2-Polyprenyl-3-methyl-5-hydroxy-6-methoxy-1,4-benzoquinone + Acceptor + H2O (R08775, EC 1.14.13.-). Catalysed by 3-demethoxyubiquinol 3-hydroxylase: M9408_03205.
Links Ubiquinol and Ubiquinone. 2 Ubiquinol + Oxygen + 8 H+ <=> 2 Ubiquinone + 2 H2O + 8 H+ (R11335, EC 7.1.1.3). Catalysed by cytochrome o ubiquinol oxidase subunit II: cyoA (M9408_02825); cytochrome o ubiquinol oxidase subunit I: cyoB (M9408_02820).
meso-2,6-Diaminoheptanedioate <=> UDP-N-acetylmuramoyl-L-alanyl-gamma-D-glutamyl-meso-2,6-diaminopimelate. ATP + UDP-N-acetylmuramoyl-L-alanyl-D-glutamate + meso-2,6-Diaminoheptanedioate <=> ADP + Orthophosphate + UDP-N-acetylmuramoyl-L-alanyl-gamma-D-glutamyl-meso-2,6-diaminopimelate (R02788, EC 6.3.2.13). Catalysed by UDP-N-acetylmuramoyl-L-alanyl-D-glutamate--2,6-diaminopimelate ligase: murE (M9408_02265).
UDP-N-acetylmuramoyl-L-alanyl-gamma-D-glutamyl-meso-2,6-diaminopimelate <=> UDP-N-acetylmuramoyl-L-alanyl-D-glutamyl-6-carboxy-L-lysyl-D-alanyl-D-alanine. ATP + UDP-N-acetylmuramoyl-L-alanyl-gamma-D-glutamyl-meso-2,6-diaminopimelate + D-Alanyl-D-alanine <=> ADP + Orthophosphate + UDP-N-acetylmuramoyl-L-alanyl-D-glutamyl-6-carboxy-L-lysyl-D-alanyl-D-alanine (R04617, EC 6.3.2.10). Catalysed by UDP-N-acetylmuramoyl-tripeptide--D-alanyl-D-alanine ligase: murF (M9408_02270).
UDP-N-acetylmuramoyl-L-alanyl-D-glutamyl-6-carboxy-L-lysyl-D-alanyl-D-alanine <=> Undecaprenyl-diphospho-N-acetylmuramoyl-L-alanyl-D-glutamyl-meso-2,6-diaminopimeloyl-D-alanyl-D-alanine. UDP-N-acetylmuramoyl-L-alanyl-D-glutamyl-6-carboxy-L-lysyl-D-alanyl-D-alanine + di-trans,poly-cis-Undecaprenyl phosphate <=> UMP + Undecaprenyl-diphospho-N-acetylmuramoyl-L-alanyl-D-glutamyl-meso-2,6-diaminopimeloyl-D-alanyl-D-alanine (R05630, EC 2.7.8.13). Catalysed by phospho-N-acetylmuramoyl-pentapeptide-transferase: mraY (M9408_02275).
Undecaprenyl-diphospho-N-acetylmuramoyl-L-alanyl-D-glutamyl-meso-2,6-diaminopimeloyl-D-alanyl-D-alanine <=> Undecaprenyl-diphospho-N-acetylmuramoyl-(N-acetylglucosamine)-L-alanyl-D-glutamyl-meso-2,6-diaminopimeloyl-D-alanyl-D-alanine. Undecaprenyl-diphospho-N-acetylmuramoyl-L-alanyl-D-glutamyl-meso-2,6-diaminopimeloyl-D-alanyl-D-alanine + UDP-N-acetyl-alpha-D-glucosamine <=> Undecaprenyl-diphospho-N-acetylmuramoyl-(N-acetylglucosamine)-L-alanyl-D-glutamyl-meso-2,6-diaminopimeloyl-D-alanyl-D-alanine + UDP (R05032, EC 2.4.1.227). Catalysed by UDP-N-acetylglucosamine--N-acetylmuramyl-(pentapeptide) pyrophosphoryl-undecaprenol N-acetylglucosamine transferase: murG (M9408_02290).
O-Succinyl-L-homoserine <=> 2-Oxobutanoate. O-Succinyl-L-homoserine + H2O <=> 2-Oxobutanoate + Succinate + Ammonia (R00999, EC 2.5.1.48). Catalysed by cystathionine gamma-synthase: metB.
O-Succinyl-L-homoserine <=> L-Homocysteine. O-Succinyl-L-homoserine + Hydrogen sulfide <=> L-Homocysteine + Succinate (R01288, EC 2.5.1.48). Catalysed by cystathionine gamma-synthase: metB.
NAD+ <=> NADP+. ATP + NAD+ <=> ADP + NADP+ (R00104, EC 2.7.1.23). Catalysed by NAD+ kinase: nadK (M9408_01095).
dGDP <=> dGTP. dGTP + Pyruvate <=> dGDP + Phosphoenolpyruvate (R01858, EC 2.7.1.40). Catalysed by pyruvate kinase: pyk.
dGDP <=> dGMP. ATP + dGMP <=> ADP + dGDP (R02090, EC 2.7.4.8). Catalysed by guanylate kinase: gmk.
dCDP <=> dCMP. ATP + dCMP <=> ADP + dCDP (R01665, EC 2.7.4.25). Catalysed by CMP/dCMP kinase: cmk.
Indole <=> L-Tryptophan. L-Serine + Indole <=> L-Tryptophan + H2O (R00674, EC 4.2.1.20). Catalysed by tryptophan synthase alpha chain: trpA; tryptophan synthase beta chain: trpB.
Pyridoxal phosphate <=> Pyridoxamine phosphate. Pyridoxamine phosphate + H2O + Oxygen <=> Pyridoxal phosphate + Ammonia + Hydrogen peroxide (R00277, EC 1.4.3.5). Catalysed by pyridoxamine 5'-phosphate oxidase: pdxH.
O-Phospho-L-serine <=> L-Cysteine. O-Phospho-L-serine + Hydrogen sulfide <=> L-Cysteine + Orthophosphate (R07274, EC 2.5.1.47). Catalysed by cysteine synthase: cysK.
Thymidine <=> dTMP. ATP + Thymidine <=> ADP + dTMP (R01567, EC 2.7.1.21). Catalysed by thymidine kinase: M9408_00510.
Biotin <=> Biotinyl-5'-AMP. ATP + Biotin <=> Diphosphate + Biotinyl-5'-AMP (R01074, EC 6.3.4.15). Catalysed by BirA family transcriptional regulator, biotin operon repressor / biotin---[acetyl-CoA-carboxylase] ligase: M9408_02515.
Biotinyl-5'-AMP <=> Holo-[carboxylase]. Biotinyl-5'-AMP + Apo-[carboxylase] <=> AMP + Holo-[carboxylase] (R05145, EC 6.3.4.15). Catalysed by BirA family transcriptional regulator, biotin operon repressor / biotin---[acetyl-CoA-carboxylase] ligase: M9408_02515.
Urea <=> HCO3-. Urea + 2 H2O <=> HCO3- + 2 Ammonia (R13420, EC 3.5.1.5). Catalysed by urease subunit alpha: ureC (M9408_00970); urease subunit beta: M9408_00975; urease subunit gamma: M9408_00980.
Tetrahydrobiopterin <=> 7,8-Dihydrobiopterin. Tetrahydrobiopterin + NADP+ <=> 7,8-Dihydrobiopterin + NADPH + H+ (R11765, EC 1.5.1.3). Catalysed by dihydrofolate reductase: M9408_02200.
Reduced FMN <=> Prenylated FMNH2. Dimethylallyl phosphate + Reduced FMN <=> Prenylated FMNH2 + Orthophosphate (R11225, EC 2.5.1.129). Catalysed by flavin prenyltransferase: M9408_00205.
D-Tagatose 6-phosphate <=> D-Tagatose 1,6-bisphosphate. D-Tagatose 6-phosphate + ATP <=> D-Tagatose 1,6-bisphosphate + ADP (R03236, EC 2.7.1.11). Catalysed by 6-phosphofructokinase 1: pfkA.
D-Tagatose 6-phosphate <=> D-Tagatose 1,6-bisphosphate. CTP + D-Tagatose 6-phosphate <=> CDP + D-Tagatose 1,6-bisphosphate (R03237, EC 2.7.1.11). Catalysed by 6-phosphofructokinase 1: pfkA.
D-Tagatose 6-phosphate <=> D-Tagatose 1,6-bisphosphate. UTP + D-Tagatose 6-phosphate <=> UDP + D-Tagatose 1,6-bisphosphate (R03238, EC 2.7.1.11). Catalysed by 6-phosphofructokinase 1: pfkA.
D-Tagatose 6-phosphate <=> D-Tagatose 1,6-bisphosphate. ITP + D-Tagatose 6-phosphate <=> IDP + D-Tagatose 1,6-bisphosphate (R03239, EC 2.7.1.11). Catalysed by 6-phosphofructokinase 1: pfkA.
myo-Inositol 4-phosphate <=> myo-Inositol. myo-Inositol 4-phosphate + H2O <=> myo-Inositol + Orthophosphate (R01186, EC 3.1.3.25). Catalysed by myo-inositol-1(or 4)-monophosphatase: M9408_01045.
3'-Phosphoadenylyl sulfate <=> Adenylyl sulfate. 3'-Phosphoadenylyl sulfate + H2O <=> Adenylyl sulfate + Orthophosphate (R00508, EC 3.1.3.7). Catalysed by 3'(2'), 5'-bisphosphate nucleotidase: cysQ (M9408_02010).
sn-Glycerol 3-phosphate <=> Glycerone phosphate. sn-Glycerol 3-phosphate + NAD+ <=> Glycerone phosphate + NADH + H+ (R00842, EC 1.1.1.94). Catalysed by glycerol-3-phosphate dehydrogenase (NAD(P)+): gpsA (M9408_01400).
sn-Glycerol 3-phosphate <=> Glycerone phosphate. sn-Glycerol 3-phosphate + NADP+ <=> Glycerone phosphate + NADPH + H+ (R00844, EC 1.1.1.94). Catalysed by glycerol-3-phosphate dehydrogenase (NAD(P)+): gpsA.
sn-Glycerol 3-phosphate <=> 1-Acyl-sn-glycerol 3-phosphate. Acyl phosphate + sn-Glycerol 3-phosphate <=> 1-Acyl-sn-glycerol 3-phosphate + Orthophosphate (R12241, EC 2.3.1.275). Catalysed by acyl phosphate:glycerol-3-phosphate acyltransferase: plsY (M9408_01865).
N-Acetyl-D-glucosamine 6-phosphate <=> D-Glucosamine 6-phosphate. N-Acetyl-D-glucosamine 6-phosphate + H2O <=> D-Glucosamine 6-phosphate + Acetate (R02059, EC 3.5.1.25). Catalysed by N-acetylglucosamine-6-phosphate deacetylase: nagA (M9408_03225).
CDP-diacylglycerol <=> Phosphatidylglycerophosphate. CDP-diacylglycerol + sn-Glycerol 3-phosphate <=> CMP + Phosphatidylglycerophosphate (R01801, EC 2.7.8.5). Catalysed by CDP-diacylglycerol---glycerol-3-phosphate 3-phosphatidyltransferase: pgsA (M9408_00410).
Cardiolipin <=> Phosphatidylglycerol. 2 Phosphatidylglycerol <=> Cardiolipin + Glycerol (R07390, EC 2.7.8.-). Catalysed by cardiolipin synthase A/B: cls (M9408_00505).
D-Glucose 6-phosphate <=> D-Fructose 6-phosphate (R00771, EC 5.3.1.9). Catalysed by glucose-6-phosphate isomerase: pgi.
Cys-Gly <=> Glycine + L-Cysteine. Cys-Gly + H2O <=> L-Cysteine + Glycine (R00899, EC 3.4.11.1). Catalysed by leucyl aminopeptidase: M9408_01735.
R-S-Cysteinylglycine <=> S-Substituted L-cysteine. R-S-Cysteinylglycine + H2O <=> S-Substituted L-cysteine + Glycine (R04951, EC 3.4.11.1). Catalysed by leucyl aminopeptidase: M9408_01735.
Pyridoxal <=> Pyridoxal phosphate. Pyridoxal phosphate + H2O <=> Pyridoxal + Orthophosphate (R00173, EC 3.1.3.74). Catalysed by sugar-phosphatase / pyridoxal phosphatase: yigL.
ITP <=> IDP. ATP + IDP <=> ADP + ITP (R00722, EC 2.7.4.6). Catalysed by nucleoside-diphosphate kinase: ndk.
Acyl-[acyl-carrier protein] <=> trans-2,3-Dehydroacyl-[acyl-carrier protein]. Acyl-[acyl-carrier protein] + NADP+ <=> trans-2,3-Dehydroacyl-[acyl-carrier protein] + NADPH + H+ (R01404, EC 1.3.1.10). Catalysed by enoyl-[acyl-carrier protein] reductase I: M9408_00455.
Pyridoxal <=> Pyridoxamine. Pyridoxamine + H2O + Oxygen <=> Pyridoxal + Ammonia + Hydrogen peroxide (R01710, EC 1.4.3.5). Catalysed by pyridoxamine 5'-phosphate oxidase: pdxH.
Pyridoxal <=> Pyridoxine. Pyridoxine + Oxygen <=> Pyridoxal + Hydrogen peroxide (R01711, EC 1.4.3.5). Catalysed by pyridoxamine 5'-phosphate oxidase: pdxH.
(R)-S-Lactoylglutathione <=> (R)-Lactate. (R)-S-Lactoylglutathione + H2O <=> Glutathione + (R)-Lactate (R01736, EC 3.1.2.6). Catalysed by hydroxyacylglutathione hydrolase: M9408_00450, gloB (M9408_02715).
O-Acetyl-L-homoserine <=> L-Homoserine. Acetyl-CoA + L-Homoserine <=> CoA + O-Acetyl-L-homoserine (R01776, EC 2.3.1.31). Catalysed by homoserine O-succinyltransferase/O-acetyltransferase: metA.
O-Acetyl-L-homoserine <=> L-Homocysteine. O-Acetyl-L-homoserine + Thiosulfate + Thioredoxin + H+ <=> L-Homocysteine + Sulfite + Thioredoxin disulfide + Acetate (R02026). Catalysed by cystathionine gamma-synthase: metB.
Deoxyuridine <=> dUMP. ATP + Deoxyuridine <=> ADP + dUMP (R02099, EC 2.7.1.21). Catalysed by thymidine kinase: M9408_00510.
Deoxyuridine <=> Uracil. Deoxyuridine + Orthophosphate <=> Uracil + 2-Deoxy-D-ribose 1-phosphate (R02484, EC 2.4.2.3). Catalysed by uridine phosphorylase: udp.
beta-D-Fructose 6-phosphate <=> alpha-D-Glucose 6-phosphate. alpha-D-Glucose 6-phosphate <=> beta-D-Fructose 6-phosphate (R02740, EC 5.3.1.9). Catalysed by glucose-6-phosphate isomerase: pgi.
3-Oxoacyl-[acyl-carrier protein] <=> (3R)-3-Hydroxyacyl-[acyl-carrier protein]. (3R)-3-Hydroxyacyl-[acyl-carrier protein] + NADP+ <=> 3-Oxoacyl-[acyl-carrier protein] + NADPH + H+ (R02767, EC 1.1.1.100). Catalysed by 3-oxoacyl-[acyl-carrier protein] reductase: fabG.
(3R)-3-Hydroxyacyl-[acyl-carrier protein] <=> trans-2,3-Dehydroacyl-[acyl-carrier protein]. (3R)-3-Hydroxyacyl-[acyl-carrier protein] <=> trans-2,3-Dehydroacyl-[acyl-carrier protein] + H2O (R10208, EC 4.2.1.59). Catalysed by 3-hydroxyacyl-[acyl-carrier protein] dehydratase / trans-2-decenoyl-[acyl-carrier protein] isomerase: fabA; 3-hydroxyacyl-[acyl-carrier-protein] dehydratase: fabZ.
UDP-N-acetylmuramoyl-L-alanine <=> UDP-N-acetylmuramoyl-L-alanyl-D-glutamate. ATP + UDP-N-acetylmuramoyl-L-alanine + D-Glutamate <=> ADP + Orthophosphate + UDP-N-acetylmuramoyl-L-alanyl-D-glutamate (R02783, EC 6.3.2.9). Catalysed by UDP-N-acetylmuramoylalanine--D-glutamate ligase: murD (M9408_02280).
UDP-N-acetylmuramoyl-L-alanyl-gamma-D-glutamyl-L-lysine <=> UDPMurNAc(oyl-L-Ala-D-gamma-Glu-L-Lys-D-Ala-D-Ala). ATP + UDP-N-acetylmuramoyl-L-alanyl-gamma-D-glutamyl-L-lysine + D-Alanyl-D-alanine <=> ADP + Orthophosphate + UDPMurNAc(oyl-L-Ala-D-gamma-Glu-L-Lys-D-Ala-D-Ala) (R04573, EC 6.3.2.10). Catalysed by UDP-N-acetylmuramoyl-tripeptide--D-alanyl-D-alanine ligase: murF.
UDPMurNAc(oyl-L-Ala-D-gamma-Glu-L-Lys-D-Ala-D-Ala) <=> MurAc(oyl-L-Ala-D-gamma-Glu-L-Lys-D-Ala-D-Ala)-diphospho-undecaprenol. UDPMurNAc(oyl-L-Ala-D-gamma-Glu-L-Lys-D-Ala-D-Ala) + di-trans,poly-cis-Undecaprenyl phosphate <=> UMP + MurAc(oyl-L-Ala-D-gamma-Glu-L-Lys-D-Ala-D-Ala)-diphospho-undecaprenol (R05629, EC 2.7.8.13). Catalysed by phospho-N-acetylmuramoyl-pentapeptide-transferase: mraY.
MurAc(oyl-L-Ala-D-gamma-Glu-L-Lys-D-Ala-D-Ala)-diphospho-undecaprenol <=> Undecaprenyl-diphospho-N-acetylmuramoyl-(N-acetylglucosamine)-L-alanyl-gamma-D-glutamyl-L-lysyl-D-alanyl-D-alanine. MurAc(oyl-L-Ala-D-gamma-Glu-L-Lys-D-Ala-D-Ala)-diphospho-undecaprenol + UDP-N-acetyl-alpha-D-glucosamine <=> Undecaprenyl-diphospho-N-acetylmuramoyl-(N-acetylglucosamine)-L-alanyl-gamma-D-glutamyl-L-lysyl-D-alanyl-D-alanine + UDP (R05662, EC 2.4.1.227). Catalysed by UDP-N-acetylglucosamine--N-acetylmuramyl-(pentapeptide) pyrophosphoryl-undecaprenol N-acetylglucosamine transferase: murG.
Pantetheine <=> Pantetheine 4'-phosphate. ATP + Pantetheine <=> ADP + Pantetheine 4'-phosphate (R02971, EC 2.7.1.33). Catalysed by type I pantothenate kinase: coaA.
UDP-N-acetylmuramoyl-L-alanine <=> UDP-N-acetylmuramate. ATP + UDP-N-acetylmuramate + L-Alanine <=> ADP + Orthophosphate + UDP-N-acetylmuramoyl-L-alanine (R03193, EC 6.3.2.8). Catalysed by UDP-N-acetylmuramate--alanine ligase: murC (M9408_02295).
O-Acetyl-L-homoserine <=> L-Cystathionine. O-Acetyl-L-homoserine + L-Cysteine <=> L-Cystathionine + Acetate (R03217, EC 2.5.1.48). Catalysed by cystathionine gamma-synthase: metB.
Carbamate <=> Carbamoyl phosphate. ATP + Carbamate <=> ADP + Carbamoyl phosphate (R01395, EC 6.3.5.5). Catalysed by carbamoyl-phosphate synthase large subunit: carB; carbamoyl-phosphate synthase small subunit: carA.
L-Selenocysteine <=> L-Alanine + Hydrogen selenide. L-Selenocysteine + Reduced acceptor <=> Hydrogen selenide + L-Alanine + Acceptor (R03599, EC 4.4.1.16). Catalysed by cysteine desulfurase / selenocysteine lyase: M9408_00140.
Glutaminyl-tRNA <=> L-Glutamine. ATP + L-Glutamine + tRNA(Gln) <=> AMP + Diphosphate + Glutaminyl-tRNA (R03652, EC 6.1.1.18). Catalysed by glutaminyl-tRNA synthetase: glnS (M9408_03235).
L-Selenocysteine <=> L-Selenocystathionine. O-Phosphorylhomoserine + L-Selenocysteine <=> L-Selenocystathionine + Orthophosphate (R04944, EC 2.5.1.48). Catalysed by cystathionine gamma-synthase: metB.
L-Selenocystathionine <=> Selenohomocysteine. L-Selenocystathionine + H2O <=> Selenohomocysteine + Ammonia + Pyruvate (R04941, EC 4.4.1.13). Catalysed by cysteine-S-conjugate beta-lyase: metC.
Selenohomocysteine <=> L-Selenomethionine. Selenohomocysteine + 5-Methyltetrahydropteroyltri-L-glutamate <=> L-Selenomethionine + Tetrahydropteroyltri-L-glutamate (R09365, EC 2.1.1.14). Catalysed by 5-methyltetrahydropteroyltriglutamate--homocysteine methyltransferase: metE.
L-Selenocysteine <=> L-Selenocystathionine. O-Succinyl-L-homoserine + L-Selenocysteine <=> L-Selenocystathionine + Succinate (R04946, EC 2.5.1.48). Catalysed by cystathionine gamma-synthase: metB.
(R)-Lipoate <=> Lipoyl-AMP. ATP + (R)-Lipoate <=> Diphosphate + Lipoyl-AMP (R07770, EC 6.3.1.20). Catalysed by lipoate---protein ligase: M9408_00115.
(S)-2-Aminobutanoate <=> 2-Oxobutanoate. (S)-2-Aminobutanoate + 2-Oxoglutarate <=> 2-Oxobutanoate + L-Glutamate (R10991, EC 2.6.1.42). Catalysed by branched-chain amino acid aminotransferase: M9408_01330.
(R)-Lipoate <=> Enzyme N6-(lipoyl)lysine. ATP + (R)-Lipoate + [Lipoyl-carrier protein]-L-lysine <=> Protein N6-(lipoyl)lysine + AMP + Diphosphate (R11143, EC 6.3.1.20). Catalysed by lipoate---protein ligase: M9408_00115.
H. pylori KDO2-lipid IVA <=> Stearoyl-KDO2-lipid IVA. Octadecanoyl-[acyl-carrier protein] + H. pylori KDO2-lipid IVA <=> Stearoyl-KDO2-lipid IVA + Acyl-carrier protein (R12193, EC 2.3.1.-). Catalysed by Kdo2-lipid IVA lauroyltransferase/acyltransferase: lpxL.
Acyl-[acyl-carrier protein] <=> Acyl phosphate. Acyl-[acyl-carrier protein] + Orthophosphate <=> Acyl phosphate + Acyl-carrier protein (R12240, EC 2.3.1.274). Catalysed by phosphate acyltransferase: plsX (M9408_00370).
(R)-Lipoate <=> Lipoylprotein. ATP + (R)-Lipoate + Glycine cleavage system H <=> Lipoylprotein + AMP + Diphosphate (R12433, EC 6.3.1.20). Catalysed by lipoate---protein ligase: M9408_00115.
Dihydrolipoate <=> Dihydrolipoyl-AMP. ATP + Dihydrolipoate <=> Dihydrolipoyl-AMP + Diphosphate (R12434). Catalysed by lipoate---protein ligase: M9408_00115.
Acyl-[acyl-carrier protein] + Malonyl-[acyl-carrier protein] <=> 3-Oxoacyl-[acyl-carrier protein] + CO2 + Acyl-carrier protein (R02768, EC 2.3.1.41). Catalysed by 3-oxoacyl-[acyl-carrier-protein] synthase I: fabB.

Other genes on the map:
atpB (M9408_01570): F0F1 ATP synthase subunit [K02108]
atpF (M9408_01580): F0F1 ATP synthase subunit [K02109]
atpE (M9408_01575): F0F1 ATP synthase subunit [K02110]
atpA (M9408_01590): F0F1 ATP synthase subunit alpha [K02111; EC 7.1.2.2, 7.2.2.1]
atpD (M9408_01600): F0F1 ATP synthase subunit beta [K02112; EC 7.1.2.2, 7.2.2.1]
M9408_01585: F0F1 ATP synthase subunit delta [K02113]
M9408_01605: F0F1 ATP synthase subunit epsilon [K02114]
atpG (M9408_01595): F0F1 ATP synthase subunit gamma [K02115]
cyoC (M9408_02815): cytochrome o ubiquinol oxidase subunit III [K02299]
cyoD (M9408_02810): cytochrome o ubiquinol oxidase subunit IV [K02300]
nagB (M9408_03230): glucosamine-6-phosphate deaminase [K02564; EC 3.5.99.6]
waaC (M9408_01430): lipopolysaccharide heptosyltransferase I [K02841; EC 2.4.99.23]
waaF (M9408_01425): lipopolysaccharide heptosyltransferase II [K02843; EC 2.4.99.24]
ftsI (M9408_02260): peptidoglycan glycosyltransferase FtsI [K03587; EC 3.4.16.4]
mrcB (M9408_02360): bifunctional glycosyl transferase/transpeptidase [K05365; EC 2.4.99.28, 3.4.16.4]
mrdA (M9408_03160): peptidoglycan DD-transpeptidase MrdA [K05515; EC 3.4.16.4]

Name of this pathway: Metabolic pathways - Candidatus Blochmannia vicinus (nom. nud.)
KEGG pathway bvx01100

Modules complete in this genome:
Valine/isoleucine biosynthesis, pyruvate => valine / 2-oxobutanoate => isoleucine (M00019)
Cysteine biosynthesis, serine => cysteine (M00021)
Shikimate pathway, phosphoenolpyruvate + erythrose-4P => chorismate (M00022)
Tryptophan biosynthesis, chorismate => tryptophan (M00023)
Riboflavin biosynthesis, plants and bacteria, GTP => riboflavin/FMN/FAD (M00125)
Adenine ribonucleotide biosynthesis, IMP => ADP,ATP (M00049)
Guanine ribonucleotide biosynthesis, IMP => GDP,GTP (M00050)
Pyrimidine ribonucleotide biosynthesis, UMP => UDP/UTP,CDP/CTP (M00052)
Deoxyribonucleotide biosynthesis, ADP/GDP/CDP/UDP => dATP/dGTP/dCTP/dUTP (M00053)
ADP-LDmanHep biosynthesis, sedoheptulose-7P => ADP-LDmanHep (M00064)
NADH:quinone oxidoreductase, prokaryotes (M00144)
Succinate dehydrogenase, prokaryotes (M00149)
Citrate cycle, second carbon oxidation, 2-oxoglutarate => oxaloacetate (M00011)
Glycolysis, core module involving three-carbon compounds (M00002)
PRPP biosynthesis, ribose-5P => PRPP (M00005)
Pentose phosphate pathway, oxidative phase, glucose-6P => ribulose-5P (M00006)
Methionine biosynthesis, aspartate => homoserine => methionine (M00017)
Threonine biosynthesis, aspartate => homoserine => threonine (M00018)
Coenzyme A biosynthesis, pantothenate => CoA (M00120)
Assimilatory sulfate reduction, sulfate => H2S (M00176)
Cytochrome o ubiquinol oxidase (M00417)
Isoleucine biosynthesis, threonine => 2-oxobutanoate => isoleucine (M00570)
F-type ATPase, prokaryotes and chloroplasts (M00157)
Leucine biosynthesis, 2-oxoisovalerate => 2-oxoisocaproate (M00432)
Fatty acid biosynthesis, initiation (M00082)
Fatty acid biosynthesis, elongation (M00083)
Pyruvate oxidation, pyruvate => acetyl-CoA (M00307)
Phosphatidylethanolamine (PE) biosynthesis, PA => PS => PE (M00093)

Related pathways:
Glycolysis / Gluconeogenesis; Citrate cycle (TCA cycle); Pentose phosphate pathway; Fructose and mannose metabolism; Galactose metabolism; Fatty acid biosynthesis; Mycolic acid biosynthesis; Ubiquinone and other terpenoid-quinone biosynthesis; Oxidative phosphorylation; Arginine biosynthesis; Purine metabolism; Pyrimidine metabolism; Alanine, aspartate and glutamate metabolism; Glycine, serine and threonine metabolism; Monobactam biosynthesis; Cysteine and methionine metabolism; Valine, leucine and isoleucine degradation; Valine, leucine and isoleucine biosynthesis; Lysine biosynthesis; Lysine degradation; Arginine and proline metabolism; Histidine metabolism; Tyrosine metabolism; Phenylalanine metabolism; Phenylalanine, tyrosine and tryptophan biosynthesis; Novobiocin biosynthesis; Selenocompound metabolism; D-Amino acid metabolism; Glutathione metabolism; Starch and sucrose metabolism; Amino sugar and nucleotide sugar metabolism; Streptomycin biosynthesis; Lipopolysaccharide biosynthesis; Exopolysaccharide biosynthesis; Peptidoglycan biosynthesis; Teichoic acid biosynthesis; Glycerolipid metabolism; Inositol phosphate metabolism; Glycerophospholipid metabolism; Pyruvate metabolism; Glyoxylate and dicarboxylate metabolism; Propanoate metabolism; Butanoate metabolism; C5-Branched dibasic acid metabolism; One carbon pool by folate; Methane metabolism; Carbon fixation by Calvin cycle; Other carbon fixation pathways; Thiamine metabolism; Riboflavin metabolism; Vitamin B6 metabolism; Pantothenate and CoA biosynthesis; Biotin metabolism; Lipoic acid metabolism; Folate biosynthesis; Porphyrin metabolism; Terpenoid backbone biosynthesis; Sulfur metabolism; Biosynthesis of various plant secondary metabolites
